AGORA2 Acinetobacter baumannii AB210: Beta-alanine metabolism
Organism: Acinetobacter baumannii AB210
5 reactions and 11 genes.

1. Aminobutyraldehyde Dehydrogenase, EC 1.2.1.-, 1.2.1.19, 1.2.1.3
   4-Aminobutanal + H2O + NAD+ → 4-Aminobutanoate + 2 H+ + NADH  (cytosol)
   Genes: (AB210_RS15070 or AB210_RS22550 or AB210_RS16365 or AB210_RS22985 or AB210_RS05885 or AB210_RS15745 or AB210_RS19695 or AB210_RS06115) or AB210_RS19030
   Rhea 19108; KEGG R02549; MetaNetX MNXR95191

2. 4-Aminobutyraldehyde:nad[c]+ oxidoreductase, EC 1.2.1.3
   4-Aminobutanal + H2O + NADP+ ⇌ 4-Aminobutanoate + 2 H+ + NADPH  (cytosol)
   Genes: AB210_RS22985 or AB210_RS16365 or AB210_RS05885 or AB210_RS15745 or AB210_RS06115 or AB210_RS19695 or AB210_RS15070 or AB210_RS22550
   MetaNetX MNXR14923

3. Aspartate 1-Decarboxylase, EC 4.1.1.11, 4.1.1.15
   L-aspartate + H+ → beta-alanine + CO2  (cytosol)
   Genes: 886886.3.459.peg
   Rhea 19500; KEGG R00489; MetaNetX MNXR96077

4. B-alanine-pyruvate aminotransferase, EC 2.6.1.18
   beta-alanine + Pyruvate ⇌ L-alanine + 3-oxopropanoate  (cytosol)
   Genes: AB210_RS13860
   MetaNetX MNXR738

5. Beta-Aminopropion Aldehyde:NAD+ Oxidoreductase
   beta-Aminopropion aldehyde + H2O + NAD+ → beta-alanine + 2 H+ + NADH  (cytosol)
   Genes: AB210_RS22550 or AB210_RS15070 or AB210_RS05885 or AB210_RS16365 or AB210_RS22985 or AB210_RS19695 or AB210_RS06115 or AB210_RS15745
   MetaNetX MNXR95891